Organism: Mus musculus
Category: Metabolite Pathway / Metabolic

Description:
A triglyceride (TG, triacylglycerol, TAG, or triacylglyceride) is an ester derived from glycerol and three fatty acids. Triglycerides are the main constituents of body fat in humans and other animals, as well as vegetable fat. They are also present in the blood to enable the bidirectional transference of adipose fat and blood glucose from the liver, and are a major component of human skin oils (Wikipedia). De novo biosynthesis of triglycerides is also known as the phosphatidic acid pathway, and it is mainly associated with the liver and adipose tissue. All membrane-localized enzymes are coloured dark green in the image. First, dihydroxyacetone phosphate (or glycerone phosphate) from glycolysis is used by the cytosolic enzyme glycerol-3-phosphate dehydrogenase [NAD(+)] to synthesize sn-glycerol 3-phosphate. Second, the mitochondrial outer membrane enzyme glycerol-3-phosphate acyltransferase esterifies an acyl-group to the sn-1 position of sn-glycerol 3-phosphate to form 1-acyl-sn-glycerol 3-phosphate (lysophosphatidic acid or LPA). The next three steps are localized to the endoplasmic reticulum membrane. The enzyme 1-acyl-sn-glycerol-3-phosphate acyltransferase converts LPA into phosphatidic acid (1,2-diacyl-sn-glycerol 3-phosphate) by esterifying an acyl-group to the sn-2 position of the glycerol backbone. Next, magnesium-dependent phosphatidate phosphatase catalyzes the conversion of phosphatidic acid into diacylglycerol. Last, the enzyme diacylglycerol O-acyltransferase synthesizes triacylglycerol from diacylglycerol and a fatty acyl-CoA.

Proteins:
Diacylglycerol O-acyltransferase 1 (Dgat1, Q9Z2A7); Glycerol-3-phosphate acyltransferase 1, mitochondrial (Gpam, Q61586); Phosphatidate phosphatase LPIN1 (Lpin1, Q91ZP3); 1-acyl-sn-glycerol-3-phosphate acyltransferase beta (Agpat2, Q8K3K7); Glycerol-3-phosphate dehydrogenase [NAD(+)], cytoplasmic (Gpd1, P13707)

Metabolites:
Coenzyme A; DG(14:1(9Z)/18:3(9Z,12Z,15Z)/0:0); Dihydroxyacetone phosphate; Glycerol 3-phosphate; Hydrogen Ion; LPA(14:1(9Z)/0:0); Myristoleoyl-CoA; NAD; NADH; PA(14:1(9Z)/18:3(9Z,12Z,15Z)); Phosphate; TG(14:1(9Z)/18:3(9Z,12Z,15Z)/24:0); Tetracosanoyl-CoA; Water; alpha-Linolenoyl-CoA

Reactions and transport:
1. NADH + Dihydroxyacetone phosphate + Hydrogen Ion => NAD + Glycerol 3-phosphate; catalysed by Glycerol-3-phosphate dehydrogenase [NAD(+)], cytoplasmic (Gpd1)
2. Myristoleoyl-CoA + Glycerol 3-phosphate => Coenzyme A + LPA(14:1(9Z)/0:0); catalysed by Glycerol-3-phosphate acyltransferase 1, mitochondrial (Gpam)
3. Transport: LPA(14:1(9Z)/0:0) [Mitochondrial Outer Membrane] => LPA(14:1(9Z)/0:0) [Endoplasmic Reticulum Membrane]
4. alpha-Linolenoyl-CoA + LPA(14:1(9Z)/0:0) => Coenzyme A + PA(14:1(9Z)/18:3(9Z,12Z,15Z)); catalysed by 1-acyl-sn-glycerol-3-phosphate acyltransferase beta (Agpat2)
5. Water + PA(14:1(9Z)/18:3(9Z,12Z,15Z)) => DG(14:1(9Z)/18:3(9Z,12Z,15Z)/0:0) + Phosphate; catalysed by Phosphatidate phosphatase LPIN1 (Lpin1)
6. Tetracosanoyl-CoA + DG(14:1(9Z)/18:3(9Z,12Z,15Z)/0:0) => Coenzyme A + TG(14:1(9Z)/18:3(9Z,12Z,15Z)/24:0); catalysed by Diacylglycerol O-acyltransferase 1 (Dgat1)

Linked pathways:
Glycolysis via Dihydroxyacetone phosphate

References:
PMID 8944226, PMID 3027100, PMID 3755721, PMID 3015943, PMID 11792863, PMID 11138012, PMID 16141072

Pathway: De Novo Triacylglycerol Biosynthesis TG(14:1(9Z)/18:3(9Z,12Z,15Z)/24:0) (SMP0064570, PW065580)